One subsystem of ModelinRefCondition_suc6p (SystemsBioinformatics/cbmpy), a genome-scale metabolic model of an organism or community that the file does not name: 5 reactions.
The model file names no subsystems; reactions are grouped by the subsystem or pathway that their identifiers have in BiGG, VMH, KEGG or MetaCyc, so a group may be only a fragment of its pathway.

- 4-Hydroxy-2-oxoglutarate ⇌ Pyruvate + Glyoxylate in the cytosol. 2-dehydro-3-deoxy-phosphogluconate aldolase (EC 4.1.3.16, 4.1.3.42), no gene assigned.
- Glyoxylate + L-Serine ⇌ Glycine + Hydroxypyruvate in the cytosol. serine-glyoxilate aminotransferase (EC 2.6.1.45), no gene assigned.
- O2 + H2O + Glyoxylate ⇌ H+ + Hydrogen peroxide + Oxalate in the cytosol. glyoxylate dehydrogenase (EC 1.2.3.5), no gene assigned.
- O2 + Glycolate → Hydrogen peroxide + Glyoxylate in the cytosol. Glycolate oxidase (EC 1.1.3.15), no gene assigned.
- 2 Ferricytochrome c6 [periplasm] + Formate [cytosol] → H+ [cytosol] + CO2 [cytosol] + 2 Ferrocytochrome c6 [periplasm]. Formate Dehydrogenase (ferrocytochrome c6) (periplasm), no gene assigned.

Subsystem: Glyoxylate and dicarboxylate metabolism